A KEGG organism pathway
Organism: Helicobacter pylori B8 (Prokaryotes > Bacteria > Campylobacterota > Helicobacter)
Projected from a reference pathway through KEGG orthologs, so not all of it need apply to this organism.

Reaction sequence 1
1) Oxaloacetate + Acetyl-CoA => Citrate. Citrate + CoA <=> Acetyl-CoA + H2O + Oxaloacetate (R00351, EC 2.3.3.1). Catalysed by citrate synthase: gltA (HPB8_1598).
2) Citrate => Isocitrate. Citrate <=> cis-Aconitate + H2O (R01325, EC 4.2.1.3). Catalysed by aconitate hydratase 2 / 2-methylisocitrate dehydratase: acnB (HPB8_988). Then: Isocitrate <=> cis-Aconitate + H2O (R01900, EC 4.2.1.3). Catalysed by aconitate hydratase 2 / 2-methylisocitrate dehydratase: acnB. Alternatively: Citrate <=> Isocitrate (R01324, EC 4.2.1.3). Catalysed by aconitate hydratase 2 / 2-methylisocitrate dehydratase: acnB.
3) Isocitrate => 2-Oxoglutarate. Isocitrate + NADP+ <=> Oxalosuccinate + NADPH + H+ (R01899, EC 1.1.1.42). Catalysed by isocitrate dehydrogenase: icd (HPB8_1597). Then: Oxalosuccinate <=> 2-Oxoglutarate + CO2 (R00268, EC 1.1.1.42). Catalysed by isocitrate dehydrogenase: icd. Alternatively: Isocitrate + NADP+ <=> 2-Oxoglutarate + CO2 + NADPH + H+ (R00267, EC 1.1.1.42). Catalysed by isocitrate dehydrogenase: icd.

Reaction sequence 2 (genes listed for only part of it)
1) Pyruvate => (S)-2-Acetolactate. Reaction R00226. No gene is listed for this step.
2) (S)-2-Acetolactate <=> 3-Hydroxy-3-methyl-2-oxobutanoic acid (R05071, EC 1.1.1.86). Catalysed by ketol-acid reductoisomerase: ilvC (HPB8_1234).
3) 3-Hydroxy-3-methyl-2-oxobutanoic acid => (R)-2,3-Dihydroxy-3-methylbutanoate. (R)-2,3-Dihydroxy-3-methylbutanoate + NADP+ <=> 3-Hydroxy-3-methyl-2-oxobutanoic acid + NADPH + H+ (R04440, EC 1.1.1.86). Catalysed by ketol-acid reductoisomerase: ilvC.
  Alternative to steps 2-3: (S)-2-Acetolactate => (R)-2,3-Dihydroxy-3-methylbutanoate. (R)-2,3-Dihydroxy-3-methylbutanoate + NADP+ <=> (S)-2-Acetolactate + NADPH + H+ (R04439, EC 1.1.1.86). Catalysed by ketol-acid reductoisomerase: ilvC.
4) (R)-2,3-Dihydroxy-3-methylbutanoate => 3-Methyl-2-oxobutanoic acid. Reaction R04441. No gene is listed for this step.
5) 3-Methyl-2-oxobutanoic acid <=> L-Valine. L-Valine + 2-Oxoglutarate <=> 3-Methyl-2-oxobutanoic acid + L-Glutamate (R01214, EC 2.6.1.42). Catalysed by branched-chain amino acid aminotransferase: ilvE (HPB8_63).
6) New starting compound: 2-Oxobutanoate => (S)-2-Aceto-2-hydroxybutanoate. Reaction R08648. No gene is listed for this step.
7) (S)-2-Aceto-2-hydroxybutanoate <=> (R)-3-Hydroxy-3-methyl-2-oxopentanoate (R05069, EC 1.1.1.86). Catalysed by ketol-acid reductoisomerase: ilvC.
8) (R)-3-Hydroxy-3-methyl-2-oxopentanoate => (R)-2,3-Dihydroxy-3-methylpentanoate. (R)-2,3-Dihydroxy-3-methylpentanoate + NADP+ <=> (R)-3-Hydroxy-3-methyl-2-oxopentanoate + NADPH + H+ (R05068, EC 1.1.1.86). Catalysed by ketol-acid reductoisomerase: ilvC.
9) (R)-2,3-Dihydroxy-3-methylpentanoate => (S)-3-Methyl-2-oxopentanoic acid. Reaction R05070. No gene is listed for this step.
10) (S)-3-Methyl-2-oxopentanoic acid <=> L-Isoleucine. L-Isoleucine + 2-Oxoglutarate <=> (S)-3-Methyl-2-oxopentanoic acid + L-Glutamate (R02199, EC 2.6.1.42). Catalysed by branched-chain amino acid aminotransferase: ilvE.

Further reactions
  L-Aspartate => 4-Phospho-L-aspartate. ATP + L-Aspartate <=> ADP + 4-Phospho-L-aspartate (R00480, EC 2.7.2.4). Catalysed by aspartate kinase: lysC (HPB8_256).
  4-Phospho-L-aspartate => L-Aspartate 4-semialdehyde. L-Aspartate 4-semialdehyde + Orthophosphate + NADP+ <=> 4-Phospho-L-aspartate + NADPH + H+ (R02291, EC 1.2.1.11). Catalysed by aspartate-semialdehyde dehydrogenase: asd (HPB8_302).
  Links 2-Oxoglutarate + L-Phenylalanine and L-Glutamate + Phenylpyruvate. L-Phenylalanine + 2-Oxoglutarate <=> Phenylpyruvate + L-Glutamate (R00694, EC 2.6.1.1). Catalysed by aspartate aminotransferase: aspB3 (HPB8_876).
  Links 2-Oxoglutarate + L-Tyrosine and L-Glutamate + 3-(4-Hydroxyphenyl)pyruvate. L-Tyrosine + 2-Oxoglutarate <=> 3-(4-Hydroxyphenyl)pyruvate + L-Glutamate (R00734, EC 2.6.1.1). Catalysed by aspartate aminotransferase: aspB3.
  2-Oxoglutarate => Succinyl-CoA. 2 Reduced ferredoxin + Succinyl-CoA + CO2 + 2 H+ <=> 2 Oxidized ferredoxin + 2-Oxoglutarate + CoA (R01197, EC 1.2.7.11, 1.2.7.3). Catalysed by 2-oxoglutarate/2-oxoacid ferredoxin oxidoreductase subunit alpha: oorA (HPB8_787); 2-oxoglutarate/2-oxoacid ferredoxin oxidoreductase subunit beta: oorB (HPB8_788); 2-oxoglutarate ferredoxin oxidoreductase subunit delta: oorD (HPB8_786); 2-oxoglutarate ferredoxin oxidoreductase subunit gamma: oorC (HPB8_789).
  Pyruvate => Acetyl-CoA. 2 Reduced ferredoxin + Acetyl-CoA + CO2 + 2 H+ <=> 2 Oxidized ferredoxin + Pyruvate + CoA (R01196, EC 1.2.7.1, 1.2.7.11). Catalysed by pyruvate ferredoxin oxidoreductase alpha subunit: porA (HPB8_394); pyruvate ferredoxin oxidoreductase beta subunit: porB (HPB8_393); pyruvate ferredoxin oxidoreductase delta subunit: porD (HPB8_395); pyruvate ferredoxin oxidoreductase gamma subunit: porG (HPB8_396); 2-oxoglutarate/2-oxoacid ferredoxin oxidoreductase subunit alpha: oorA; 2-oxoglutarate/2-oxoacid ferredoxin oxidoreductase subunit beta: oorB.
  Pyruvate => Acetyl-CoA. Pyruvate + CoA + Oxidized flavodoxin <=> Acetyl-CoA + CO2 + Reduced flavodoxin (R10866, EC 1.2.8.1). Catalysed by pyruvate synthase (flavodoxin) subunit B: porB; pyruvate synthase (flavodoxin) subunit C: porG; pyruvate synthase (flavodoxin) subunit D: porD.
  2-Oxobutanoate => Propanoyl-CoA. 2 Oxidized ferredoxin + 2-Oxobutanoate + CoA <=> 2 Reduced ferredoxin + Propanoyl-CoA + CO2 + 2 H+ (R01199, EC 1.2.7.1). Catalysed by pyruvate ferredoxin oxidoreductase alpha subunit: porA; pyruvate ferredoxin oxidoreductase beta subunit: porB; pyruvate ferredoxin oxidoreductase delta subunit: porD; pyruvate ferredoxin oxidoreductase gamma subunit: porG.
  2-Oxobutanoate <=> (S)-2-Aminobutanoate. (S)-2-Aminobutanoate + 2-Oxoglutarate <=> 2-Oxobutanoate + L-Glutamate (R10991, EC 2.6.1.42). Catalysed by branched-chain amino acid aminotransferase: ilvE.
  Oxaloacetate <=> L-Aspartate. L-Aspartate + 2-Oxoglutarate <=> Oxaloacetate + L-Glutamate (R00355, EC 2.6.1.1). Catalysed by aspartate aminotransferase: aspB3.
  4-Methyl-2-oxopentanoate <=> L-Leucine. L-Leucine + 2-Oxoglutarate <=> 4-Methyl-2-oxopentanoate + L-Glutamate (R01090, EC 2.6.1.42). Catalysed by branched-chain amino acid aminotransferase: ilvE.
  Links 2-Oxo-5-methylthiopentanoic acid and Homomethionine. 2-Oxo-5-methylthiopentanoic acid + L-Amino acid <=> Homomethionine + 2-Oxo acid (R08622, EC 2.6.1.-). Catalysed by branched-chain amino acid aminotransferase: ilvE.
  Links 2-Oxo-6-methylthiohexanoic acid and Dihomomethionine. 2-Oxo-6-methylthiohexanoic acid + L-Amino acid <=> Dihomomethionine + 2-Oxo acid (R08626, EC 2.6.1.-). Catalysed by branched-chain amino acid aminotransferase: ilvE.

Name of this pathway: 2-Oxocarboxylic acid metabolism - Helicobacter pylori B8
KEGG pathway hpl01210
Class: Pathway map

2-Oxocarboxylic acids, also called 2-oxo acids and alpha-keto acids, are the most elementary set of metabolites that includes pyruvate (2-oxopropanoate), 2-oxobutanoate, oxaloacetate (2-oxosuccinate) and 2-oxoglutarate. This diagram illustrates the architecture of chain extension and modification reaction modules for 2-oxocarboxylic acids. The chain extension module RM001 is a tricarboxylic pathway where acetyl-CoA derived carbon is used to extend the chain length by one. The chain modification modules RM002 (including RM032) and RM033, together with a reductive amination step (RC00006 or RC00036), generate basic and branched-chain amino acids, respectively. The modification module RM030 is used in the biosynthesis of glucosinolates, a class of plant secondary metabolites, for conversion to oxime followed by addition of thio-glucose moiety. Furthermore, the chain extension from 2-oxoadipate to 2-oxosuberate is followed by coenzyme B biosynthesis in methonogenic archaea.

Modules complete in this genome
  Citrate cycle, first carbon oxidation, oxaloacetate => 2-oxoglutarate (M00010)
  Pyruvate oxidation, pyruvate => acetyl-CoA (M00307)

Related pathways
  Citrate cycle (TCA cycle); Arginine biosynthesis; Alanine, aspartate and glutamate metabolism; Glycine, serine and threonine metabolism; Cysteine and methionine metabolism; Valine, leucine and isoleucine biosynthesis; Lysine biosynthesis; Pyruvate metabolism; Propanoate metabolism; Methane metabolism
